D-Arginine and D-ornithine metabolism in Rhodopseudomonas palustris (strain ATCC BAA-98 / CGA009)
Subsystem of Path2Models BMID000000141439, a genome-scale metabolic model of Rhodopseudomonas palustris (strain ATCC BAA-98 / CGA009). It holds 3 reactions and 1 gene.
The model assigns no subsystems; reactions are grouped by the KEGG pathway of their KEGG reaction, so a group may be only a fragment of its pathway. Arrows are two-way because the pipeline did not curate directions.

1. D-Arginine:2-oxoglutarate aminotransferase, EC 2.6.1.21
   D-argininium(1+) + a 2-oxocarboxylate ⇌ 5-guanidino-2-oxopentanoate + a D-amino acid  (intracellular)
   Genes: RPA2596

2. D-Ornithine:2-oxoglutarate aminotransferase, EC 2.6.1.21
   D-ornithinium(1+) + a 2-oxocarboxylate ⇌ 5-amino-2-oxopentanoic acid zwitterion + a D-amino acid  (intracellular)
   Genes: RPA2596

3. D-Ornithine:oxygen oxidoreductase (deaminating), EC 1.4.3.3
   NH4(+) + 5-amino-2-oxopentanoic acid zwitterion + hydrogen peroxide ⇌ D-ornithinium(1+) + H2O + dioxygen  (intracellular)
   Genes: RPA2596